Lactobacillus graminis DSM 20719 (Tjmoutinho/Lactobacillus): Folate biosynthesis
Organism: Latilactobacillus graminis DSM 20719
6 reactions and 3 genes.
The model file names no subsystems; reactions are grouped by the subsystem or pathway that their identifiers have in BiGG, VMH, KEGG or MetaCyc, so a group may be only a fragment of its pathway.

1. GTP 8,9-hydrolase, EC 3.5.4.16
   H2O + GTP → Formamidopyrimidine nucleoside triphosphate  (cytosol)
   Genes: 1423752_._3_._peg_._101 or 1423752_._3_._peg_._278

2. formamidopyrimidine nucleoside triphosphate amidohydrolase, EC 3.5.4.16
   H2O + Formamidopyrimidine nucleoside triphosphate ⇌ Formate + H+ + 2,5-Diaminopyrimidine nucleoside triphosphate  (cytosol)
   Genes: 1423752_._3_._peg_._101 or 1423752_._3_._peg_._278

3. 2,5-Diaminopyrimidine nucleoside triphosphate mutase, EC 3.5.4.16
   2,5-Diaminopyrimidine nucleoside triphosphate ⇌ 2,5-Diamino-6-(5'-triphosphoryl-3',4'-trihydroxy-2'-oxopentyl)- amino-4-oxopyrimidine  (cytosol)
   Genes: 1423752_._3_._peg_._101 or 1423752_._3_._peg_._278

4. 2-Amino-4-hydroxy-6-(erythro-1,2,3-trihydroxypropyl) dihydropteridine triphosphate hydrolase, EC 3.5.4.16
   2,5-Diamino-6-(5'-triphosphoryl-3',4'-trihydroxy-2'-oxopentyl)- amino-4-oxopyrimidine → H2O + 7,8-Dihydroneopterin 3'-triphosphate  (cytosol)
   Genes: 1423752_._3_._peg_._101 or 1423752_._3_._peg_._278

5. 7,8-dihydropteroate:L-glutamate ligase (ADP-forming), EC 6.3.2.12, 6.3.2.17
   ATP + L-Glutamate + Dihydropteroate → ADP + Phosphate + H+ + Dihydrofolate  (cytosol)
   Genes: 1423752_._3_._peg_._935 and 1423752_._3_._peg_._935

6. Tetrahydrofolate:L-glutamate gamma-ligase (ADP-forming), EC 6.3.2.17
   ATP + L-Glutamate + Tetrahydrofolate → ADP + Phosphate + H+ + THF-L-glutamate  (cytosol)
   Genes: 1423752_._3_._peg_._935 and 1423752_._3_._peg_._935